De Novo Triacylglycerol Biosynthesis TG(i-24:0/12:0/15:0) (SMP0042483, PW043387)

Organism: Homo sapiens
Category: Metabolic

Description
A triglyceride (TG, triacylglycerol, TAG, or triacylglyceride) is an ester derived from glycerol and three fatty acids. Triglycerides are the main constituents of body fat in humans and other animals, as well as vegetable fat. They are also present in the blood to enable the bidirectional transference of adipose fat and blood glucose from the liver, and are a major component of human skin oils. (Wikipedia) De novo biosynthesis of triglycerides is also known as the phosphatidic acid pathway, and it is mainly associated with the liver and adipose tissue. All membrane-localized enzymes are coloured dark green in the image. First, dihydroxyacetone phosphate (or glycerone phosphate) from glycolysis is used by the cytosolic enzyme glycerol-3-phosphate dehydrogenase [NAD(+)] to synthesize sn-glycerol 3-phosphate. Second, the mitochondrial outer membrane enzyme glycerol-3-phosphate acyltransferase esterifies an acyl-group to the sn-1 position of sn-glycerol 3-phosphate to form 1-acyl-sn-glycerol 3-phosphate (lysophosphatidic acid or LPA). The next three steps are localized to the endoplasmic reticulum membrane. The enzyme 1-acyl-sn-glycerol-3-phosphate acyltransferase converts LPA into phosphatidic acid (1,2-diacyl-sn-glycerol 3-phosphate) by esterifying an acyl-group to the sn-2 position of the glycerol backbone. Next, magnesium-dependent phosphatidate phosphatase catalyzes the conversion of phosphatidic acid into diacylglycerol. Last, the enzyme diacylglycerol O-acyltransferase synthesizes triacylglycerol from diacylglycerol and a fatty acyl-CoA.

Reactions
1. NADH + Dihydroxyacetone phosphate + Hydrogen Ion => NAD + Glycerol 3-phosphate; enzyme: Glycerol-3-phosphate dehydrogenase [NAD(+)], cytoplasmic (GPD1)
2. Isotetracosanoyl-CoA + Glycerol 3-phosphate => Coenzyme A + LPA(i-24:0/0:0); enzyme: Glycerol-3-phosphate acyltransferase 1, mitochondrial (GPAM)
3. Lauroyl-CoA + LPA(i-24:0/0:0) => Coenzyme A + PA(i-24:0/12:0); enzyme: 1-acyl-sn-glycerol-3-phosphate acyltransferase alpha (AGPAT1)
4. Water + PA(i-24:0/12:0) => DG(i-24:0/12:0/0:0) + Phosphate; enzyme: Phosphatidate phosphatase LPIN1 (LPIN1)
5. Pentadecanoyl-CoA + DG(i-24:0/12:0/0:0) => Coenzyme A + TG(i-24:0/12:0/15:0); enzyme: Diacylglycerol O-acyltransferase 1 (DGAT1)

Linked pathways
Glycolysis via Dihydroxyacetone phosphate

Proteins
Glycerol-3-phosphate acyltransferase 1, mitochondrial (GPAM, Q9HCL2); Glycerol-3-phosphate dehydrogenase [NAD(+)], cytoplasmic (GPD1, P21695); 1-acyl-sn-glycerol-3-phosphate acyltransferase alpha (AGPAT1, Q99943); Diacylglycerol O-acyltransferase 1 (DGAT1, O75907); Phosphatidate phosphatase LPIN1 (LPIN1, Q14693)

Metabolites
Coenzyme A; DG(i-24:0/12:0/0:0); Dihydroxyacetone phosphate; Glycerol 3-phosphate; Hydrogen Ion; Isotetracosanoyl-CoA; LPA(i-24:0/0:0); Lauroyl-CoA; NAD; NADH; PA(i-24:0/12:0); Pentadecanoyl-CoA; Phosphate; TG(i-24:0/12:0/15:0); Water

References
PMID 18238778, PMID 21873652, PMID 16214399, PMID 8944226, PMID 24549054, PMID 7772607, PMID 14702039, PMID 17974005